A KEGG organism pathway
Organism: Listeria monocytogenes SLCC2540 (serotype 3b) (Prokaryotes > Bacteria > Bacilli > Listeria)
The steps and any description are KEGG's general ones. This genome's genes are matched to them by orthology.

Interactions and regulation (reference wiring, genes placed by orthology):
- Key: -> activation, -| inhibition, => induced expression, =| repressed expression, --- binding, -+- dissociation, ..> indirect effect, -/- lost interaction, ... state change.
- agrC -> agrA (phosphorylation)
- agrA => agrA; agrC; agrB
- luxS is linked to R-THMF (relation type not given)
- agrB is linked to agrC via GBAP

Genes:
- luxS (LMOSLCC2540_1339): S-ribosylhomocysteinase (autoinducer-2 production protein) [K07173; EC 4.4.1.21]
- hfq (LMOSLCC2540_1346): host factor-1 protein [K03666]
- trpE (LMOSLCC2540_1713): anthranilate synthase component I [K01657; EC 4.1.3.27]
- trpG (LMOSLCC2540_1712): anthranilate synthase, glutamine amidotransferase component [K01658; EC 4.1.3.27]
- kdpE (LMOSLCC2540_2719): DNA-binding response regulator [K07667]
- gadG (LMOSLCC2540_2398): glutamate decarboxylase beta [K01580; EC 4.1.1.15]
- gadB (LMOSLCC2540_2466): glutamate decarboxylase beta [K01580; EC 4.1.1.15]
- LMOSLCC2540_0043: amino acid permease family protein [K20265]
- gadC (LMOSLCC2540_2397): glutamate/gamma-aminobutyrate antiporter [K20265]
- LMOSLCC2540_1189: putative membrane protein [K09936]
- LMOSLCC2540_1190: putative membrane protein [K09936]
- agrB (LMOSLCC2540_0054): accessory gene regulator protein B [K07813]
- agrC (LMOSLCC2540_0056): accessory gene regulator protein C [K07706; EC 2.7.13.3]
- agrA (LMOSLCC2540_0057): accessory gene regulator protein A [K07707]
- hly (LMOSLCC2540_0205): listeriolysin O [K11031]
- oppA (LMOSLCC2540_2295): oligopeptide ABC transporter, oligopeptide-binding protein [K15580]
- oppB (LMOSLCC2540_2294): oligopeptide ABC transporter, permease protein [K15581]
- oppC (LMOSLCC2540_2293): oligopeptide ABC transporter, permease protein [K15582]
- oppD (LMOSLCC2540_2292): oligopeptide ABC transporter, ATP-binding protein [K15583]
- oppF (LMOSLCC2540_2291): oligopeptide ABC transporter, ATP-binding protein [K10823]
- LMOSLCC2540_0143: oligopeptide ABC transporter, oligopeptide-binding protein [K02035]
- LMOSLCC2540_0157: bacterial extracellular solute-binding protein, family 5 [K02035]
- LMOSLCC2540_2603: bacterial extracellular solute-binding protein, family 5 [K02035]
- LMOSLCC2540_0144: oligopeptide ABC transporter, permease protein [K02033]
- LMOSLCC2540_0145: oligopeptide ABC transporter, permease protein [K02034]
- LMOSLCC2540_0281: oligopeptide transport system permease protein [K02034]
- lacD (LMOSLCC2540_0544): putative tagatose 1,6-diphosphate aldolase [K01635; EC 4.1.2.40]
- oxaA2 (LMOSLCC2540_1430): inner membrane protein oxaA2 precursor [K03217]
- oxaA1 (LMOSLCC2540_2904): membrane protein OxaA 1 precursor [K03217]
- comK (LMOSLCC2540_2368): competence transcription factor [K02250]
- secDF (LMOSLCC2540_1606): protein-export membrane protein SecDF [K12257]
- secE (LMOSLCC2540_0250): preprotein translocase, SecE subunit [K03073]
- secG (LMOSLCC2540_2484): preprotein translocase, SecG subunit [K03075]
- secY (LMOSLCC2540_2653): preprotein translocase, SecY subunit [K03076]
- yajC (LMOSLCC2540_1608): preprotein translocase subunit [K03210]
- secA2 (LMOSLCC2540_0588): preprotein translocase, SecA subunit [K03070; EC 7.4.2.8]
- secA (LMOSLCC2540_2543): preprotein translocase, SecA subunit [K03070; EC 7.4.2.8]
- ftsY (LMOSLCC2540_1884): cell division ABC transporter, substrate-binding protein [K03110]
- ffh (LMOSLCC2540_1882): signal recognition particle protein [K03106; EC 3.6.5.4]
- degU (LMOSLCC2540_2548): DNA-binding response regulator [K07692]
- plcB (LMOSLCC2540_0208): phosphatidylcholine-specific phospholipase C [K01114; EC 3.1.4.3]

Compounds on the reference map, across all species:
Oxygen; Orthophosphate; Sulfate; Succinate semialdehyde; 4-Aminobutanoate; L-Noradrenaline; L-Adrenaline; L-Fucose; N-Butyryl-L-homoserine lactone; N-(3-Oxooctanoyl)homoserine lactone; N-Heptanoylhomoserine lactone; N-(3-Hydroxy-7-cis-tetradecenoyl)homoserine lactone; 2-Heptyl-3-hydroxy-quinolone; AI-2; 3',5'-Cyclic diGMP; CAI-1; N-Acyl-L-homoserine lactone; cis-11-Methyl-2-dodecenoic acid; 2-Heptyl-4(1H)-quinolone; N-(4-Coumaroyl)-L-homoserine lactone; (4S)-4-Hydroxy-5-phosphooxypentane-2,3-dione; N-(3-Hydroxybutanoyl)-L-homoserine lactone; N-Hexanoyl-L-homoserine lactone; N-(3-Oxohexanoyl)-L-homoserine lactone; N-Octanoyl-L-homoserine lactone; N-3-Hydroxyoctanoyl-L-homoserine lactone; N-3-Oxo-dodecanoyl-L-homoserine lactone; cis-2-Dodecenoic acid; AIP-1; CSP; CSP; Blp; SHP2; SHP3; cCF10; iCF10; cAD1; iAD1; ComX pheromone; PhrA pentapeptide; PhrC pentapeptide; PhrE pentapeptide; PhrF pentapeptide; PhrG pentapeptide; PhrH pentapeptide; PhrK pentapeptide; NprX peptide; PapR peptide; AIP-2; AIP-3; AIP-4; AgrD peptide; AgrD1 peptide; GBAP; R-THMF

This pathway is Quorum sensing - Listeria monocytogenes SLCC2540 (serotype 3b).
KEGG pathway lmot02024
Class: Cellular Processes > Cellular community - prokaryotes

Quorum sensing (QS) is a regulatory system that allows bacteria to share information about cell density and adjust gene expression accordingly. All QS bacteria produce and release chemical signal molecules called autoinducers (AIs) that increase in concentration as a function of cell density. The most commonly studied AIs belong to one of the following three categories: acylated homoserine lactones, also referred to as AI-1, used by Gram-negative bacteria; peptide signals, used by Gram-positive bacteria; and AI-2, used by both Gram-negative and Gram-positive bacteria. QS can be divided into at least 4 steps: production of AIs by the bacterial cell; release of AIs, either actively or passively, into the surrounding environment; recognition of AIs by specific receptors; and leading to changes in gene regulation once they exceed a threshold concentration. The processes controlled by QS include virulence, competence, conjugation, antibiotic production, motility, sporulation, and biofilm formation.

Related pathways:
- Flagellar assembly
